AGORA 1.03 Coprococcus eutactus ATCC 27759: Lysine metabolism
Organism: Coprococcus eutactus ATCC 27759
8 reactions and 6 genes.

reaction | equation | compartment | EC | gene rule | PMID
L,L-diaminopimelate aminotransferase | LL-2,6-Diaminoheptanedioate + 2-Oxoglutarate <=> L-glutamate(1-) + H2O + H+ + 2,3,4,5-Tetrahydrodipicolinate | cytosol | - | 411474.6.peg.402 | -
6-Amino-2-oxohexanoate cyclation | 6-amino-2-oxohexanoic acid <=> 1-piperideine-2-carboxylate + H2O | cytosol | - | - | -
diaminopimelate epimerase | LL-2,6-Diaminoheptanedioate <=> meso-2,6-Diaminoheptanedioate | cytosol | 5.1.1.7 | 411474.6.peg.403 | -
diaminopimelate decarboxylase | meso-2,6-Diaminoheptanedioate + H+ => CO2 + L-lysinium(1+) | cytosol | 4.1.1.20 | 411474.6.peg.1875 | -
lysine decarboxylase | H+ + L-lysinium(1+) => 1,5-Diaminopentane + CO2 | cytosol | 4.1.1.18 | 411474.6.peg.1887 | -
dihydrodipicolinate synthase | L-Aspartate 4-semialdehyde + pyruvate => 2,3-Dihydrodipicolinate + 2 H2O + H+ | cytosol | - | 411474.6.peg.488 | -
dihydrodipicolinate reductase (NADPH) | 2,3-Dihydrodipicolinate + H+ + NADPH => NADP+ + 2,3,4,5-Tetrahydrodipicolinate | cytosol | 1.3.1.26 | 411474.6.peg.489 | -
L-2-Amino-6-oxopimelate conversion to 2,3,4,5-Tetrahydrodipicolinate (spontaneous) | L-2-Amino-6-oxopimelate => H2O + H+ + 2,3,4,5-Tetrahydrodipicolinate | cytosol | - | - | -